Phenylalanine metabolism in an organism or community that the file does not name
Subsystem of Ochrobactrum_A_rhizosphaerae_MAG_03__testmultiplegenomes.RAST.fbamodel (TheMEMOLab/SalmonMicrobialGenomeAtlas_SMGA), a genome-scale metabolic model of an organism or community that the file does not name. It holds 5 reactions and 15 genes.
The model file names no subsystems; reactions are grouped by the subsystem or pathway that their identifiers have in BiGG, VMH, KEGG or MetaCyc, so a group may be only a fragment of its pathway.

1. acetaldehyde:NAD+ oxidoreductase (CoA-acetylating), EC 1.2.1.10
   NAD + CoA + Acetaldehyde ⇌ NADH + Acetyl-CoA + H+  (cytosol_0)
   Genes: Ochrobactrum_A_rhizosphaerae_MAG_03__testmultiplegenomes.RAST.CDS.456 or Ochrobactrum_A_rhizosphaerae_MAG_03__testmultiplegenomes.RAST.CDS.2607

2. Succinyl-CoA:acetyl-CoA C-acyltransferase, EC 2.3.1.-, 2.3.1.16, 2.3.1.174
   Acetyl-CoA + 5 H+ + Succinyl-CoA → CoA + 3-Oxoadipyl-CoA  (cytosol_0)
   Genes: Ochrobactrum_A_rhizosphaerae_MAG_03__testmultiplegenomes.RAST.CDS.2977

3. (S)-3-hydroxyacyl-CoA:NAD+ oxidoreductase, EC 1.1.1.157, 1.1.1.35
   NAD + 4 H+ + (3S)-3-Hydroxyadipyl-CoA ⇌ NADH + 3-Oxoadipyl-CoA  (cytosol_0)
   Genes: Ochrobactrum_A_rhizosphaerae_MAG_03__testmultiplegenomes.RAST.CDS.3335 and (Ochrobactrum_A_rhizosphaerae_MAG_03__testmultiplegenomes.RAST.CDS.2966 or Ochrobactrum_A_rhizosphaerae_MAG_03__testmultiplegenomes.RAST.CDS.3335)

4. 2-phenylacetamide amidohydrolase, EC 3.5.1.4
   H2O + H+ + 2-Phenylacetamide ⇌ NH3 + PACT  (cytosol_0)
   Genes: Ochrobactrum_A_rhizosphaerae_MAG_03__testmultiplegenomes.RAST.CDS.1031

5. L-Phenylalanine:2-oxoglutarate aminotransferase, EC 2.6.1.1, 2.6.1.5, 2.6.1.57
   2-Oxoglutarate + L-Phenylalanine ⇌ L-Glutamate + Phenylpyruvate  (cytosol_0)
   Genes: ((Ochrobactrum_A_rhizosphaerae_MAG_03__testmultiplegenomes.RAST.CDS.337 or Ochrobactrum_A_rhizosphaerae_MAG_03__testmultiplegenomes.RAST.CDS.3531) and (Ochrobactrum_A_rhizosphaerae_MAG_03__testmultiplegenomes.RAST.CDS.337 or Ochrobactrum_A_rhizosphaerae_MAG_03__testmultiplegenomes.RAST.CDS.3531)) or (Ochrobactrum_A_rhizosphaerae_MAG_03__testmultiplegenomes.RAST.CDS.1318 or Ochrobactrum_A_rhizosphaerae_MAG_03__testmultiplegenomes.RAST.CDS.2556 or Ochrobactrum_A_rhizosphaerae_MAG_03__testmultiplegenomes.RAST.CDS.3139 or Ochrobactrum_A_rhizosphaerae_MAG_03__testmultiplegenomes.RAST.CDS.1153 or Ochrobactrum_A_rhizosphaerae_MAG_03__testmultiplegenomes.RAST.CDS.2741 or Ochrobactrum_A_rhizosphaerae_MAG_03__testmultiplegenomes.RAST.CDS.26 or Ochrobactrum_A_rhizosphaerae_MAG_03__testmultiplegenomes.RAST.CDS.3046)